One subsystem of EMBL GEMs Clostridium botulinum A str ATCC 3502, a genome-scale metabolic model of Clostridium botulinum A str ATCC 3502: 5 reactions and 2 genes.
The model file names no subsystems; reactions are grouped by the subsystem or pathway that their identifiers have in BiGG, VMH, KEGG or MetaCyc, so a group may be only a fragment of its pathway.

reaction | equation | compartment | EC | gene rule | PMID
Aldehyde dehydrogenase  aminoacetaldehyde  NAD | H2O + Nicotinamide adenine dinucleotide + Aminoacetaldehyde -> Glycine + H+ + Nicotinamide adenine dinucleotide - reduced | cytosol | - | - | -
Beta glucosidase  cellobiose | H2O + Cellobiose -> 2 D-Glucose | extracellular space | 3.2.1.21, 3.2.1.74 | YP_001253726.1 | -
Beta glucosidase  methyl alpha D glucoside | H2O + Alpha Methyl D glucoside -> D-Glucose + Methanol | extracellular space | 3.2.1.21 | YP_001253726.1 | -
Beta glucosidase | H2O + Beta Methylglucoside -> D-Glucose + Methanol | extracellular space | 3.2.1.21 | YP_001253726.1 | -
Salicin 6 phosphate glucohydrolase | H2O + Salicin 6-phosphate -> D-Glucose 6-phosphate + 2 Hydroxymethyl phenol | cytosol | 3.2.1.86 | YP_001255842.1 | -

Genes: YP_001253726.1, YP_001255842.1

Subsystem: Carbohydrates and related molecules